Pathway: One carbon pool by folate - Brucella abortus 63 75
KEGG pathway babt00670
Organism: Brucella abortus 63 75 (Prokaryotes > Bacteria > Alphaproteobacteria > Brucella)
The steps and any description are KEGG's general ones. This genome's genes are matched to them by orthology.
Class: Metabolism > Metabolism of cofactors and vitamins

## Betaine biosynthesis, choline => betaine (module M00555, complete in this genome)
Step 1: Choline => Betaine aldehyde. Choline + Acceptor <=> Betaine aldehyde + Reduced acceptor (R01025, EC 1.1.99.1). Catalysed by choline dehydrogenase: DK49_341.
Step 2: Betaine aldehyde => Betaine. Betaine aldehyde + NAD+ + H2O <=> Betaine + NADH + 2 H+ (R02565, EC 1.2.1.8). Catalysed by betaine-aldehyde dehydrogenase: betB (DK49_340). Alternatively: Betaine aldehyde + NADP+ + H2O <=> Betaine + NADPH + 2 H+ (R02566, EC 1.2.1.8). Catalysed by betaine-aldehyde dehydrogenase: betB.

## C1-unit interconversion, prokaryotes (module M00140, partly present)
Step 1: Tetrahydrofolate <=> 5,10-Methylenetetrahydrofolate. 5,10-Methylenetetrahydrofolate + Glycine + H2O <=> Tetrahydrofolate + L-Serine (R00945, EC 2.1.2.1). Catalysed by glycine hydroxymethyltransferase: DK49_540.
Step 2: 5,10-Methylenetetrahydrofolate <=> 5,10-Methenyltetrahydrofolate. 5,10-Methylenetetrahydrofolate + NADP+ <=> 5,10-Methenyltetrahydrofolate + NADPH (R01220, EC 1.5.1.5). Catalysed by methylenetetrahydrofolate dehydrogenase (NADP+) / methenyltetrahydrofolate cyclohydrolase: DK49_2795.
Step 3: 5,10-Methenyltetrahydrofolate <=> 10-Formyltetrahydrofolate. 5,10-Methenyltetrahydrofolate + H2O <=> 10-Formyltetrahydrofolate + H+ (R01655, EC 3.5.4.9). Catalysed by methylenetetrahydrofolate dehydrogenase (NADP+) / methenyltetrahydrofolate cyclohydrolase: DK49_2795.
Step 4: 10-Formyltetrahydrofolate <=> Tetrahydrofolate. Reaction R00943. No gene is listed for this step.

## Methionine degradation (module M00035, partly present)
Step 1: L-Methionine => S-Adenosyl-L-methionine. Orthophosphate + Diphosphate + S-Adenosyl-L-methionine <=> ATP + L-Methionine + H2O (R00177, EC 2.5.1.6). Catalysed by S-adenosylmethionine synthetase: metK (DK49_1845).
Step 2: S-Adenosyl-L-methionine => S-Adenosyl-L-homocysteine. Reaction R04858. No gene is listed for this step.
Step 3: S-Adenosyl-L-homocysteine => L-Homocysteine. S-Adenosyl-L-homocysteine + H2O <=> Adenosine + L-Homocysteine (R00192, EC 3.13.2.1). Catalysed by adenosylhomocysteinase: ahcY (DK49_1787).
Step 4: L-Serine + L-Homocysteine => L-Cystathionine. Reaction R01290. No gene is listed for this step.

## Further reactions
* 5-Methyltetrahydrofolate <=> Tetrahydrofolate. 5-Methyltetrahydrofolate + L-Homocysteine <=> Tetrahydrofolate + L-Methionine (R00946, EC 2.1.1.13). Catalysed by 5-methyltetrahydrofolate--homocysteine methyltransferase: metH (DK49_2052).
* Tetrahydrofolate <=> 5,10-Methylenetetrahydrofolate. [Protein]-S8-aminomethyldihydrolipoyllysine + Tetrahydrofolate <=> Dihydrolipoylprotein + 5,10-Methylenetetrahydrofolate + Ammonia (R04125, EC 2.1.2.10). Catalysed by glycine cleavage system T protein (aminomethyltransferase): gcvT (DK49_2746).
* 5,10-Methylenetetrahydrofolate <=> Dihydrofolate. dUMP + 5,10-Methylenetetrahydrofolate <=> Dihydrofolate + dTMP (R02101, EC 2.1.1.45). Catalysed by thymidylate synthase: thyA (DK49_1142).
* Dihydrofolate <=> Tetrahydrofolate. Tetrahydrofolate + NAD+ <=> Dihydrofolate + NADH + H+ (R00936, EC 1.5.1.3). Catalysed by dihydrofolate reductase: DK49_1141.
* Dihydrofolate <=> Tetrahydrofolate. Tetrahydrofolate + NADP+ <=> Dihydrofolate + NADPH + H+ (R00939, EC 1.5.1.3). Catalysed by dihydrofolate reductase: DK49_1141.
* 5,10-Methylenetetrahydrofolate => 5-Methyltetrahydrofolate. 5-Methyltetrahydrofolate + NAD+ <=> 5,10-Methylenetetrahydrofolate + NADH + H+ (R07168, EC 1.5.1.54). Catalysed by methylenetetrahydrofolate reductase (NADH): metF (DK49_1190).
* 5,10-Methenyltetrahydrofolate => Folinic acid. Folinic acid <=> 5,10-Methenyltetrahydrofolate + H2O (R02300, EC 2.1.2.10). Catalysed by glycine cleavage system T protein (aminomethyltransferase): gcvT.
* Folinic acid => 5,10-Methenyltetrahydrofolate. ATP + Folinic acid + H+ <=> ADP + Orthophosphate + 5,10-Methenyltetrahydrofolate (R02301, EC 6.3.3.2). Catalysed by 5-formyltetrahydrofolate cyclo-ligase: DK49_1443.
* 5,10-Methenyltetrahydrofolate => Tetrahydrofolate. 5'-Phosphoribosylglycinamide + 5,10-Methenyltetrahydrofolate + H2O <=> 5'-Phosphoribosyl-N-formylglycinamide + Tetrahydrofolate (R04326, EC 2.1.2.2). Catalysed by phosphoribosylglycinamide formyltransferase 1: purN (DK49_488).
* 10-Formyltetrahydrofolate => Tetrahydrofolate. 10-Formyltetrahydrofolate + H2O <=> Formate + Tetrahydrofolate (R00944, EC 3.5.1.10). Catalysed by formyltetrahydrofolate deformylase: purU (DK49_2914).
* 10-Formyltetrahydrofolate <=> Tetrahydrofolate. 10-Formyltetrahydrofolate + 5'-Phosphoribosylglycinamide <=> Tetrahydrofolate + 5'-Phosphoribosyl-N-formylglycinamide (R04325, EC 2.1.2.2). Catalysed by phosphoribosylglycinamide formyltransferase 1: purN.
* 10-Formyltetrahydrofolate <=> Tetrahydrofolate. 10-Formyltetrahydrofolate + 1-(5'-Phosphoribosyl)-5-amino-4-imidazolecarboxamide <=> Tetrahydrofolate + 1-(5'-Phosphoribosyl)-5-formamido-4-imidazolecarboxamide (R04560, EC 2.1.2.3). Catalysed by phosphoribosylaminoimidazolecarboxamide formyltransferase / IMP cyclohydrolase: purH (DK49_1522).
* Folate => Tetrahydrofolate. Tetrahydrofolate + 2 NAD+ <=> Folate + 2 NADH + 2 H+ (R00937, EC 1.5.1.3). Catalysed by dihydrofolate reductase: DK49_1141.
* Folate => Tetrahydrofolate. Tetrahydrofolate + 2 NADP+ <=> Folate + 2 NADPH + 2 H+ (R00940, EC 1.5.1.3). Catalysed by dihydrofolate reductase: DK49_1141.
* Folate <=> Dihydrofolate. Dihydrofolate + NAD+ <=> Folate + NADH + H+ (R02235, EC 1.5.1.3). Catalysed by dihydrofolate reductase: DK49_1141.
* Folate <=> Dihydrofolate. Dihydrofolate + NADP+ <=> Folate + NADPH + H+ (R02236, EC 1.5.1.3). Catalysed by dihydrofolate reductase: DK49_1141.

## Other genes on the map
* gcvP (DK49_2744): glycine dehydrogenase [K00281; EC 1.4.4.2]
* lpdA (DK49_1619): dihydrolipoyl dehydrogenase [K00382; EC 1.8.1.4]
* lpdA (DK49_2560): dihydrolipoyl dehydrogenase [K00382; EC 1.8.1.4]
* lpdA (DK49_889): dihydrolipoyl dehydrogenase [K00382; EC 1.8.1.4]
* gcvH (DK49_2745): glycine cleavage system H protein [K02437]

## Modules complete in this genome
* Tetrahydrofolate biosynthesis, GTP => THF (M00126)
* Betaine biosynthesis, choline => betaine (M00555)
* Glycine cleavage system (M00621)
